Path2Models BMID000000140529: Riboflavin metabolism
Organism: Nitrosomonas sp. AL212
11 reactions and 11 genes.
The model assigns no subsystems; reactions are grouped by the KEGG pathway of their KEGG reaction, so a group may be only a fragment of its pathway. Arrows are two-way because the pipeline did not curate directions.

1. ATP:FMN adenylyltransferase (MNXR55426_i), EC 2.7.7.2
   H(+) + ATP + flavin mononucleotide <=> diphosphate(3-) + FAD  (intracellular)
   Genes: NAL212_2288 or MetaCyc_GHZ8_2157_MONOMER
   KEGG R00161

2. GTP 7,8-8,9-dihydrolase (diphosphate-forming) (MNXR2835_i), EC 3.5.4.25
   3 H2O + GTP <=> 2 H(+) + diphosphate(3-) + formate + 2,5-diamino-4-hydroxy-6-(5-phosphonatoribosylamino)pyrimidine(3-)  (intracellular)
   Genes: NAL212_0463 or MetaCyc_GHZ8_301_MONOMER
   KEGG R00425

3. 2,5-Diamino-6-hydroxy-4-(5-phosphoribosylamino)-pyrimidine 2-aminohydrolase (MNXR1583_i), EC 3.5.4.26
   H(+) + H2O + 2,5-diamino-4-hydroxy-6-(5-phosphonatoribosylamino)pyrimidine(3-) <=> NH4(+) + 5-amino-6-(5-phospho-D-ribosylamino)uracil  (intracellular)
   Genes: NAL212_2906 or MetaCyc_GHZ8_2783_MONOMER
   KEGG R03459

4. 5-amino-6-(5-phosphoribitylamino)uracil:NADP+ 1'-oxidoreductase (MNXR745_i), EC 1.1.1.193
   H(+) + 5-amino-6-(5-phospho-D-ribosylamino)uracil + NADPH <=> 5-amino-6-(5-phospho-D-ribitylamino)uracil + NADP(+)  (intracellular)
   Genes: NAL212_2906 or MetaCyc_GHZ8_2783_MONOMER
   KEGG R03458

5. R07280 (MNXR4352_i), EC 3.1.3.-
   5-amino-6-(D-ribitylamino)uracil + phosphate <=> 5-amino-6-(5-phospho-D-ribitylamino)uracil + H2O  (intracellular)
   KEGG R07280

6. FMNH2:NADP+ oxidoreductase (MNXR55424_i), EC 1.5.1.-, 1.5.1.29, 1.5.1.38, 1.5.1.39
   2 H(+) + flavin mononucleotide + NADPH <=> FMNH2 + NADP(+)  (intracellular)
   Genes: MetaCyc_GHZ8_3053_MONOMER
   KEGG R05706

7. D-ribulose 5-phosphate formate-lyase (L-3,4-dihydroxybutan-2-one 4-phosphate-forming) (MNXR55201_i), EC 4.1.99.12
   H(+) + 1-deoxy-L-glycero-tetrulose 4-phosphate + formate <=> D-ribulose 5-phosphate(2-)  (intracellular)
   Genes: NAL212_0463 or MetaCyc_GHZ8_301_MONOMER
   KEGG R07281

8. ATP:riboflavin 5'-phosphotransferase (MNXR55877_i), EC 2.7.1.26
   H(+) + flavin mononucleotide + ADP <=> riboflavin + ATP  (intracellular)
   Genes: NAL212_2288 or MetaCyc_GHZ8_2157_MONOMER
   KEGG R00549

9. 6,7-Dimethyl-8-(1-D-ribityl)lumazine:6,7-dimethyl-8-(1-D-ribityl)lumazine 2,3-butanediyltransferase (MNXR4584_i), EC 2.5.1.9
   H(+) + riboflavin + 5-amino-6-(D-ribitylamino)uracil <=> H(+) + 2 6,7-dimethyl-8-(1-D-ribityl)lumazine  (intracellular)
   Genes: NAL212_0462 or MetaCyc_GHZ8_300_MONOMER
   KEGG R00066

10. 5-amino-6-(D-ribitylamino)uracil butanedionetransferase (MNXR55878_i), EC 2.5.1.78, 2.5.1.9
   H(+) + 6,7-dimethyl-8-(1-D-ribityl)lumazine + 2 H2O + phosphate <=> H(+) + 1-deoxy-L-glycero-tetrulose 4-phosphate + 5-amino-6-(D-ribitylamino)uracil  (intracellular)
   Genes: NAL212_0464 or MetaCyc_GHZ8_302_MONOMER
   KEGG R04457

11. CTP:riboflavin 5'-phosphotransferase (MNXR57281_i), EC 2.7.1.161
   H(+) + CDP + flavin mononucleotide <=> riboflavin + CTP(3-)  (intracellular)
   Genes: NAL212_2288
   KEGG R08574

Genes: NAL212_0463, MetaCyc_GHZ8_301_MONOMER, NAL212_2288, MetaCyc_GHZ8_2157_MONOMER, NAL212_2906, MetaCyc_GHZ8_2783_MONOMER, NAL212_0464, MetaCyc_GHZ8_302_MONOMER, NAL212_0462, MetaCyc_GHZ8_300_MONOMER, MetaCyc_GHZ8_3053_MONOMER